One subsystem of Escherichia fergusonii ATCC 35469 (cgj-tang/MAMBO_MCMC_run), a genome-scale metabolic model of Escherichia fergusonii ATCC 35469: 4 reactions and 6 genes.
The model file names no subsystems; reactions are grouped by the subsystem or pathway that their identifiers have in BiGG, VMH, KEGG or MetaCyc, so a group may be only a fragment of its pathway.

reaction | equation | compartment | EC | gene rule | PMID
precorrin-8X methylmutase | cobalt-precorrin 8 <-> Cobyrinate | cytosol | 5.4.1.2 | g.2499.peg.1319 [g310] | -
cob(II)yrinic acid a,c-diamide reductase | 2 Cob(II)yrinate a,c diamide + NADH -> 2 Cob(I)yrinate a,c diamide + H+ + NAD+ | cytosol | 1.16.8.1 | 585054.5.peg.1632 [g322] or 585054.5.peg.1955 [g323] or 585054.5.peg.690 [g324] | -
1,4-dihydroxy-2-naphthoyl-CoA synthase | H+ + O-Succinylbenzoyl-CoA -> 1,4-Dihydroxy-2-naphthoyl-CoA + H2O | cytosol | - | g.2499.peg.4038 [g370] | -
sirohydrochlorin cobaltochelatase | Co2+ + dihydrosirohydrochlorin -> cobalt-precorrin 2 + 3 H+ | cytosol | 4.99.1.3 | 585054.5.peg.3220 [g997] | -

Subsystem: Vitamins and Cofactor Biosynthesis